One subsystem of SRR9222324.asm1 (Gibbons-Lab/2021_microbiome_course_data), a genome-scale metabolic model of an organism or community that the file does not name: 12 reactions and 9 genes.
The model file names no subsystems; reactions are grouped by the subsystem or pathway that their identifiers have in BiGG, VMH, KEGG or MetaCyc, so a group may be only a fragment of its pathway.

1. ATP:GTP 3'-diphosphotransferase, EC 2.7.6.5
   ATP + GTP -> AMP + Guanosine 3'-diphosphate 5'-triphosphate + H+  (cytosol)
   Genes: k141_13_181
   Rhea 22088, 22089; KEGG R00429; MetaNetX MNXR100457

2. Hydroxymethylpyrimidine kinase (ATP)
   4-Amino-5-hydroxymethyl-2-methylpyrimidine + ATP -> 4-Amino-2-methyl-5-phosphomethylpyrimidine + ADP + H+  (cytosol)
   Genes: k141_5_5

3. Pyridoxal kinase
   ATP + Pyridoxal -> ADP + Pyridoxal 5'-phosphate + H+  (cytosol)
   Genes: k141_5_5

4. Riboflavin synthase
   4-(1-D-Ribitylamino)-5-aminouracil + 3,4-dihydroxy-2-butanone 4-phosphate -> 6,7-Dimethyl-8-(1-D-ribityl)lumazine + 2 H2O + Phosphate  (cytosol)

5. Staphyloferrin A Mediated Iron Acquisition
   Fe2+ + Staphyloferrin A <-> Iron bound extracellular staphyloferrin A  (extracellular space)
   Genes: k141_13_200

6. Staphyloferrin B Mediated Iron Acquisition
   Fe2+ + Staphyloferrin B <-> Iron bound extracellular staphyloferrin B  (extracellular space)
   Genes: k141_13_200

7. O-succinylbenzoate-CoA ligase
   ATP + Coenzyme A + O-Succinylbenzoate -> AMP + Diphosphate + O-Succinylbenzoyl-CoA  (cytosol)
   Genes: k141_39_304

8. Hydrogen peroxide reductase (thioredoxin), EC 1.11.1.15, 1.11.1.16
   Hydrogen peroxide + Reduced thioredoxin -> 2 H2O + Oxidized thioredoxin  (cytosol)
   Genes: k141_10_39 or k141_14_12
   MetaNetX MNXR104815

9. Thiazole phosphate synthesis
   ATP + L-Cysteine + 1-deoxy-D-xylulose 5-phosphate + L-Tyrosine -> 4-Hydroxy-benzyl alcohol + 4-Methyl-5-(2-phosphoethyl)-thiazole + L-Alanine + AMP + CO2 + H2O + Diphosphate + H+  (cytosol)
   Genes: k141_39_253

10. Uroporphyrinogen methyltransferase
   2 S-Adenosyl-L-methionine + Uroporphyrinogen III -> 2 S-Adenosyl-L-homocysteine + Dihydrosirohydrochlorin + H+  (cytosol)
   Genes: k141_39_77

11. GcvH-L complex ADP ribosylation
   N-Lipoyl gcvh-L protein + Nicotinamide adenine dinucleotide -> N-Lipoyl ADP-ribose gcvh-L protein + Nicotinamide  (cytosol)

12. GcvH-L complex reverse ADP ribosylation
   N-Lipoyl ADP-ribose gcvh-L protein + H2O -> ADPribose + N-Lipoyl gcvh-L protein + H+  (cytosol)
   Genes: k141_37_7

Subsystem: Cofactor and Prosthetic Group Metabolism